Benzoate degradation in Bacteroides ovatus
Subsystem of 28116.7 (emmamglass/PATHGENN), a genome-scale metabolic model of Bacteroides ovatus. It holds 4 reactions and 3 genes.
The model file names no subsystems; reactions are grouped by the subsystem or pathway that their identifiers have in BiGG, VMH, KEGG or MetaCyc, so a group may be only a fragment of its pathway.
Identifiers like sdj:NCTC13534_00262 are KEGG genes, often of other species, which seem to stand in for this genome's matching genes.

- Catechol + O2 → 2-Hydroxymuconic semialdehyde + H+ in the cytosol. Catechol:oxygen 2,3-oxidoreductase(decyclizing) (EC 1.13.11.2), encoded by sdj:NCTC13534_00262.
- 3-Sulfocatechol + H2O + O2 → 2-Hydroxymuconate + 2 H+ + Sulfite in the cytosol. 2,3-dihydroxybenzenesulfonate 2,3-dioxygenase (EC 1.13.11.2), encoded by sdj:NCTC13534_00262.
- cis,cis-Muconate + H+ ⇌ (+)-Muconolactone in the cytosol. 2,5-Dihydro-5-oxofuran-2-acetate lyase (decyclizing) (EC 5.5.1.1), encoded by rha:RHA1_ro02372.
- 3-oxoadipate-enol-lactone + H2O ⇌ 3-Oxoadipate + H+ in the cytosol. 4-Carboxymethylbut-3-en-4-olide enol-lactonohydrolase (EC 3.1.1.24), encoded by bdo:EL88_16405.

Genes: sdj:NCTC13534_00262, rha:RHA1_ro02372, bdo:EL88_16405